Urea cycle in Cloacibacillus evryensis DSM 19522
Subsystem of AGORA 1.03 Cloacibacillus evryensis DSM 19522, a genome-scale metabolic model of Cloacibacillus evryensis DSM 19522. It holds 6 reactions and 10 genes.

reaction | equation | compartment | EC | gene rule | PMID
Acetylornithine deacetylase, reversible | N(2)-acetyl-L-ornithine + H2O ⇌ acetate + Ornithine | cytosol | - | (g.216301.CDS.1626 or g.216301.CDS.2969 or g.216301.CDS.699 or g.216301.CDS.2754) or g.216301.CDS.1086 | -
ornithine carbamoyltransferase | Carbamoyl phosphate + Ornithine ⇌ L-citrulline + H+ + phosphate | cytosol | 2.1.3.3 | g.216301.CDS.1553 or g.216301.CDS.1411 | -
Ornithine Decarboxylase | H+ + Ornithine → CO2 + Putrescine | cytosol | 4.1.1.17 | g.216301.CDS.1488 | -
Spermidine Synthase | S-Adenosylmethioninamine + Putrescine → 5-Methylthioadenosine + H+ + Spermidine | cytosol | 2.5.1.16 | g.216301.CDS.1226 | -
N-acetyl-g-glutamyl-phosphate reductase | 2-acetamido-5-oxopentanoate + NADP+ + phosphate ⇌ N-acetyl-L-gamma-glutamyl phosphate(3-) + H+ + NADPH | cytosol | 1.2.1.38 | g.216301.CDS.2062 | -
L-Glutamate 5-Semialdehyde Dehydratase (Spontaneous) | L-Glutamate 5-semialdehyde → 1-Pyrroline-5-carboxylate + H2O + H+ | cytosol | - | unknown gene | -

Genes: g.216301.CDS.1626, g.216301.CDS.2969, g.216301.CDS.699, g.216301.CDS.2754, g.216301.CDS.1086, g.216301.CDS.2062, g.216301.CDS.1553, g.216301.CDS.1411, g.216301.CDS.1488, g.216301.CDS.1226